Path2Models BMID000000141290: Reactions with no subsystem (part 5 of 6)
Organism: Ralstonia pickettii (strain 12D)
829 reactions and 725 genes.

551. MNXR61747_i, EC 3.4.11.5
   L-proline + a peptide ⇌ a L-prolyl peptide + H2O  (intracellular)
   Genes: MetaCyc_GH9Y_3982_MONOMER or MetaCyc_GH9Y_2131_MONOMER

552. MNXR61809_i, EC 3.4.24.57
   H2O + a O-sialoglycoprotein ⇌ a peptide  (intracellular)
   Genes: MetaCyc_GH9Y_2069_MONOMER

553. MNXR61767_i, EC 3.4.19.3, 3.4.19.6
   H2O + a 5-oxoprolyl-peptide ⇌ a peptide + 5-oxo-L-prolinate  (intracellular)
   Genes: MetaCyc_GH9Y_4135_MONOMER or MetaCyc_GH9Y_2005_MONOMER

554. MNXR61783_i, EC 3.4.21.83, 3.4.24.16, 3.4.24.70
   oligopeptide ⇌ a peptide  (intracellular)
   Genes: MetaCyc_GH9Y_1650_MONOMER

555. MNXR61786_i, EC 3.4.21.89
   H2O + a peptide with a leader sequence ⇌ a leader sequence + a peptide  (intracellular)
   Genes: MetaCyc_GH9Y_1000_MONOMER or MetaCyc_GH9Y_1553_MONOMER

556. MNXR61801_i, EC 3.4.23.43
   a cleaved type IV prepillin + a peptide ⇌ a type IV prepillin  (intracellular)
   Genes: MetaCyc_GH9Y_2749_MONOMER

557. MNXR61806_i, EC 3.4.24.32, 3.5.1.28
   H2O + peptidoglycan ⇌ N-acetylmuramate + a peptide  (intracellular)
   Genes: MetaCyc_GH9Y_2450_MONOMER

558. MNXR61958_i, EC 2.3.2.2
   5-L-glutamyl amino acid + a peptide ⇌ a (5-L-glutamyl)-L-peptide + an L-amino acid  (intracellular)
   Genes: MetaCyc_GH9Y_4472_MONOMER or MetaCyc_GH9Y_2403_MONOMER

559. L-Ornithine:2-oxo-acid aminotransferase (MNXR14790_i), EC 2.6.1.13
   L-ornithinium(1+) + a 2-oxocarboxylate ⇌ L-glutamic 5-semialdehyde zwitterion + an L-amino acid  (intracellular)
   Genes: MetaCyc_GH9Y_49_MONOMER

560. MNXR61739_i, EC 3.4.11.1, 3.4.11.14, 3.4.11.16, 3.4.11.9, 3.4.16.5, 3.4.17.1, 3.4.17.18, 3.4.17.19
   H2O + a peptide ⇌ an L-amino acid + a peptide  (intracellular)
   Genes: MetaCyc_GH9Y_2259_MONOMER

561. MNXR61744_i, EC 3.4.11.18
   H2O + a protein with N-terminal methionine ⇌ L-methionine zwitterion + a peptide  (intracellular)
   Genes: MetaCyc_GH9Y_1363_MONOMER

562. MNXR63596_i, EC 1.8.4.11
   thioredoxin + a protein-L-methionine-(S)-S-oxide ⇌ thioredoxin disulfide + H2O + L-methionine zwitterion  (intracellular)
   Genes: MetaCyc_GH9Y_789_MONOMER

563. MNXR61474_i, EC 1.8.4.12
   thioredoxin + a protein-L-methionine-(R)-S-oxide ⇌ thioredoxin disulfide + H2O + L-methionine zwitterion  (intracellular)
   Genes: MetaCyc_GH9Y_1520_MONOMER

564. MNXR64198_i
   thioredoxin ⇌ thioredoxin disulfide + 2 e(-)  (intracellular)

565. 2'-Deoxyribonucleoside diphosphate:oxidized-thioredoxin 2'-oxidoreductase (MNXR7457_i), EC 1.17.4.1
   thioredoxin + ribonucleoside diphosphate ⇌ thioredoxin disulfide + H2O + 2'-deoxyribonucleoside diphosphate  (intracellular)
   Genes: MetaCyc_GH9Y_2677_MONOMER or MetaCyc_GH9Y_2678_MONOMER or MetaCyc_GH9Y_4742_MONOMER or MetaCyc_GH9Y_4743_MONOMER

566. MNXR61880_i, EC 2.3.2.8
   protein polypeptide chain + Arg-tRNA(Arg) ⇌ tRNA(Arg) + a [protein]-L-arginine  (intracellular)
   Genes: MetaCyc_GH9Y_1630_MONOMER

567. L-Leucyl-tRNA:protein leucyltransferase (MNXR59540_i), EC 2.3.2.6
   Leu-tRNA(Leu) + protein polypeptide chain ⇌ L-leucyl-protein + polynucleotide  (intracellular)
   Genes: MetaCyc_GH9Y_1629_MONOMER

568. MNXR61873_i, EC 3.1.1.29
   H2O + N-substituted aminoacyl-tRNA ⇌ an N-substituted amino acid + polynucleotide  (intracellular)
   Genes: MetaCyc_GH9Y_275_MONOMER

569. MNXR63935_i, EC 2.5.1.75
   Dimethylallyl diphosphate + polynucleotide ⇌ diphosphate(3-) + a tRNA containing N6-dimethylallyladenosine  (intracellular)
   Genes: MetaCyc_GH9Y_2472_MONOMER

570. Biotin:apo-[propionyl-CoA:carbon-dioxide ligase (ADP-forming)] (MNXR20056_i), EC 6.3.4.10
   diphosphate(3-) + AMP + [propionyl-CoA:carbon-dioxide ligase (ADP-forming)] ⇌ apo-[propionyl-CoA:carbon-dioxide ligase (ADP-forming)] + ATP + biotin  (intracellular)
   Genes: MetaCyc_GH9Y_174_MONOMER

571. Biotin:apo[methylmalonyl-CoA:pyruvate carboxyltransferase] ligase (AMP-forming) (MNXR56456_i), EC 6.3.4.11, 6.3.4.9
   ATP + biotin + a calmodulin L-lysine ⇌ diphosphate(3-) + AMP + [3-methylcrotonoyl-CoA:carbon-dioxide ligase(ADP-forming)]  (intracellular)
   Genes: MetaCyc_GH9Y_174_MONOMER

572. MNXR20058_i, EC 6.3.4.9
   diphosphate(3-) + AMP + [methylmalonyl-CoA:pyruvate carboxytransferase] ⇌ a apo-[methylmalonyl-CoA:pyruvate carboxytransferase] + ATP + biotin  (intracellular)
   Genes: MetaCyc_GH9Y_174_MONOMER

573. MNXR21232_i
   H(+) + ATP + salicylate ⇌ diphosphate(3-) + salicylate-adenylate  (intracellular)
   Genes: MetaCyc_GH9Y_4012_MONOMER

574. MNXR62461_i
   H(+) + AMP + 2-hydroxybenzoyl-CoA ⇌ CoA + salicylate-adenylate  (intracellular)
   Genes: MetaCyc_GH9Y_334_MONOMER

575. MNXR24870_i, EC 2.7.7.59
   diphosphate(3-) + a uridylylated PII protein ⇌ a PII protein + UTP (3-)  (intracellular)
   Genes: MetaCyc_GH9Y_1362_MONOMER

576. MNXR20434_i, EC 2.7.7.42
   ATP + a glutamine synthase ⇌ diphosphate(3-) + adenylyl-glutamine synthase  (intracellular)
   Genes: MetaCyc_GH9Y_2528_MONOMER

577. MNXR62071_i, EC 2.7.7.19
   ATP + messenger RNA ⇌ diphosphate(3-) + messenger RNA  (intracellular)
   Genes: MetaCyc_GH9Y_2497_MONOMER

578. MNXR14612_i, EC 2.7.7.48, 2.7.7.6
   diphosphate(3-) + RNA ⇌ RNA + ribonucleoside triphosphate  (intracellular)
   Genes: MetaCyc_GH9Y_2972_MONOMER or MetaCyc_GH9Y_3014_MONOMER or MetaCyc_GH9Y_3015_MONOMER

579. MNXR61660_i, EC 3.1.27.1, 3.1.27.5
   RNA + H2O ⇌ a 3' phosphooligonucleotide + nucleoside 3'-phosphate  (intracellular)
   Genes: MetaCyc_GH9Y_2654_MONOMER

580. Nucleoside-2',3'-cyclic-phosphate 3'-nucleotidohydrolase (MNXR56468_i), EC 3.1.4.16
   H2O + a nucleoside 2',3'-cyclic phosphate ⇌ H(+) + nucleoside 3'-phosphate  (intracellular)
   Genes: MetaCyc_GH9Y_3402_MONOMER

581. MNXR17217_i, EC 2.7.7.56, 2.7.7.8
   RNA + ribonucleoside diphosphate ⇌ RNA + phosphate  (intracellular)
   Genes: MetaCyc_GH9Y_3402_MONOMER or MetaCyc_GH9Y_1996_MONOMER or MetaCyc_GH9Y_1930_MONOMER

582. MNXR62120_i
   H2O + 2'-deoxyribonucleoside triphosphate + an oxidized flavodoxin ⇌ a reduced flavodoxin + ribonucleoside triphosphate  (intracellular)
   Genes: MetaCyc_GH9Y_3642_MONOMER or MetaCyc_GH9Y_1815_MONOMER

583. RXN-13836
   a 7-hydroxy-long-chain acyl-[acp]: + a reduced flavodoxin + dioxygen ⇌ a 7,8-dihydroxy-long-chain acyl-[acp]: + an oxidized flavodoxin + H2O  (intracellular)

584. RXN-13835
   acyl-[acyl-carrier protein] + a reduced flavodoxin + dioxygen ⇌ a 7-hydroxy-long-chain acyl-[acp]: + an oxidized flavodoxin + H2O  (intracellular)

585. MNXR24365_i
   H2O + dATP + an oxidized flavodoxin ⇌ ATP + a reduced flavodoxin  (intracellular)

586. ATP:nucleoside-diphosphate phosphotransferase (MNXR8314_i), EC 2.7.4.6
   H(+) + ATP + ribonucleoside diphosphate ⇌ ribonucleoside triphosphate + ADP  (intracellular)
   Genes: MetaCyc_GH9Y_1167_MONOMER

587. MNXR64146_i, EC 6.2.1.-
   diphosphate(3-) + AMP + a (R)-2-hydroxy straight chain 2,3,4-saturated fatty acyl CoA ⇌ CoA + ATP + a (R)-2-hydroxy straight chain 2,3,4-saturated fatty acid  (intracellular)

588. MNXR63932_i, EC 2.7.7.41
   H(+) + a 1,2-diacylglycerol-3-phosphate + CTP(3-) ⇌ diphosphate(3-) + a CDP-2,3,4-saturated-diacylglycerol  (intracellular)
   Genes: MetaCyc_GH9Y_1369_MONOMER

589. MNXR23630_i, EC 2.7.7.66
   diphosphate(3-) + a malonate decarboxylase holo-[acyl-carrier-protein] ⇌ a malonate decarboxylase apo-[acyl-carrier protein] + 2'-(5''-triphosphoribosyl)-3'-dephospho-CoA  (intracellular)
   Genes: MetaCyc_GH9Y_3932_MONOMER

590. MNXR62670_i, EC 6.2.1.3
   2 H(+) + 3-oxocholest-4-en-26-oate + CoA + ATP ⇌ diphosphate(3-) + AMP + 3-oxocholest-4-en-26-oyl-CoA  (intracellular)
   Genes: MetaCyc_GH9Y_4156_MONOMER or MetaCyc_GH9Y_4520_MONOMER or MetaCyc_GH9Y_19_MONOMER or MetaCyc_GH9Y_802_MONOMER or MetaCyc_GH9Y_1518_MONOMER or MetaCyc_GH9Y_2781_MONOMER

591. MNXR22341_i, EC 6.2.1.3
   diphosphate(3-) + AMP + 3-[(3aS,4S,7aS)-7a-methyl-1,5-dioxo-octahydro-1H-inden-4-yl]propanoyl-CoA ⇌ CoA + ATP + 9,17-dioxo-1,2,3,4,10,19-hexanorandrostan-5-oate  (intracellular)
   Genes: MetaCyc_GH9Y_4156_MONOMER or MetaCyc_GH9Y_4520_MONOMER or MetaCyc_GH9Y_19_MONOMER or MetaCyc_GH9Y_802_MONOMER or MetaCyc_GH9Y_1518_MONOMER or MetaCyc_GH9Y_2781_MONOMER

592. RXN66-484
   pristanate + CoA + ATP ⇌ pristanoyl-CoA + diphosphate(3-) + AMP  (intracellular)
   Genes: MetaCyc_GH9Y_4156_MONOMER or MetaCyc_GH9Y_4520_MONOMER or MetaCyc_GH9Y_19_MONOMER or MetaCyc_GH9Y_802_MONOMER or MetaCyc_GH9Y_1518_MONOMER or MetaCyc_GH9Y_2781_MONOMER

593. MNXR63853_i
   polynucleotide ⇌ tRNA containing 5,6-dihydrouridine  (intracellular)
   Genes: MetaCyc_GH9Y_1256_MONOMER

594. ATP:protein phosphotransferase (MNXR59119_i), EC 2.7.1.13, 2.7.11.1, 2.7.11.10, 2.7.11.11, 2.7.11.12, 2.7.11.13, 2.7.11.17, 2.7.11.21, 2.7.11.22, 2.7.11.24, 2.7.11.25, 2.7.11.30, 2.7.11.8, 2.7.11.9, 2.7.12.1, 2.7.12.2
   ATP + protein polypeptide chain ⇌ a phosphoprotein + ADP  (intracellular)
   Genes: MetaCyc_GH9Y_288_MONOMER or MetaCyc_GH9Y_437_MONOMER or MetaCyc_GH9Y_1773_MONOMER or MetaCyc_GH9Y_1994_MONOMER

595. MNXR24116_i
   H(+) + S-adenosyl-L-homocysteine + a [protein]-N5-methyl-L-glutamine ⇌ S-adenosyl-L-methionine + a [protein]-L-glutamine  (intracellular)
   Genes: MetaCyc_GH9Y_2848_MONOMER

596. MNXR61515_i, EC 2.3.2.13
   an alkylamine + a [protein]-L-glutamine ⇌ NH4(+) + a protein-N5-alkylglutamine  (intracellular)
   Genes: MetaCyc_GH9Y_4033_MONOMER

597. MNXR35271_i, EC 2.1.1.64
   H(+) + S-adenosyl-L-homocysteine + ubiquinol-9 ⇌ S-adenosyl-L-methionine + 3-demethylubiquinol-9  (intracellular)
   Genes: MetaCyc_GH9Y_846_MONOMER

598. MNXR23718_i, EC 2.1.1.64
   H(+) + ubiquinol-7 + S-adenosyl-L-homocysteine ⇌ S-adenosyl-L-methionine + 3-demethylubiquinol-7  (intracellular)
   Genes: MetaCyc_GH9Y_846_MONOMER

599. MNXR1632_i, EC 2.1.1.64
   H(+) + S-adenosyl-L-homocysteine + ubiquinol-8 ⇌ S-adenosyl-L-methionine + 3-demethylubiquinol-8  (intracellular)
   Genes: MetaCyc_GH9Y_3558_MONOMER or MetaCyc_GH9Y_4044_MONOMER

600. MNXR13760_i, EC 2.1.1.64
   H(+) + S-adenosyl-L-homocysteine + ubiquinol-6 ⇌ S-adenosyl-L-methionine + 3-demethylubiquinol-6  (intracellular)
   Genes: MetaCyc_GH9Y_846_MONOMER

601. MNXR23725_i, EC 2.1.1.64
   H(+) + S-adenosyl-L-homocysteine + ubiquinol-10 ⇌ S-adenosyl-L-methionine + 3-demethylubiquinol-10  (intracellular)

602. S-Adenosyl-L-methionine:unsaturated-phospholipid methyltransferase (cyclizing) (MNXR19362_i), EC 2.1.1.79
   H(+) + S-adenosyl-L-homocysteine + a phospholipid cyclopropane fatty acid ⇌ a phospholipid olefinic fatty acid + S-adenosyl-L-methionine  (intracellular)
   Genes: MetaCyc_GH9Y_791_MONOMER

603. MNXR64018_i, EC 2.3.1.41
   a cis-delta19-C38:1-[acp] + a malonyl-[acp] ⇌ a cis-delta21-3-oxo-C40:1-[acp] + CO(2) + holo-[acyl-carrier protein]  (intracellular)
   Genes: MetaCyc_GH9Y_3760_MONOMER

604. MNXR64033_i, EC 2.3.1.41
   a cis-delta7-C26:1-[acp] + a malonyl-[acp] ⇌ a cis-delta9-3-oxo-C28:1-[acp] + CO(2) + holo-[acyl-carrier protein]  (intracellular)
   Genes: MetaCyc_GH9Y_3760_MONOMER

605. MNXR61462_i, EC 1.2.2.4
   2 H(+) + 2 ferrocytochrome b-561 + CO(2) ⇌ 2 ferricytochrome b-561 + H2O + carbon monoxide  (intracellular)
   Genes: MetaCyc_GH9Y_1435_MONOMER

606. MNXR62759_i
   H(+) + NADPH + 5-dehydro-4-deoxy-D-glucuronate ⇌ 2-dehydro-3-deoxy-D-gluconate + NADP(+)  (intracellular)

607. 3-succinoylsemialdehyde-pyridine dehydrogenase (MNXR61357_i), EC 1.2.1.83
   2 H(+) + NADPH + 4-oxo-4-(pyridin-3-yl)butanoate ⇌ 4-oxo-4-(pyridin-3-yl)butanal + H2O + NADP(+)  (intracellular)

608. pesudooxynicotine oxidase (MNXR61355_i), EC 1.4.3.24
   H2O + dioxygen + pseudooxynicotine ⇌ 4-oxo-4-(pyridin-3-yl)butanal + hydrogen peroxide + methylammonium  (intracellular)

609. reduced-riboflavin:NADP+ oxidoreductase (MNXR2261_i), EC 1.5.1.30, 1.5.1.41
   2 H(+) + riboflavin + NADPH ⇌ H(+) + reduced riboflavin + NADP(+)  (intracellular)
   Genes: MetaCyc_GH9Y_4206_MONOMER or MetaCyc_GH9Y_1297_MONOMER

610. MNXR61505_i, EC 2.3.1.176
   CoA + 3alpha,7alpha,12alpha-trihydroxy-24-oxo-5beta-cholestan-26-oyl-CoA(4-) ⇌ choloyl-CoA + propanoyl-CoA  (intracellular)
   Genes: MetaCyc_GH9Y_4759_MONOMER

611. MNXR62672_i, EC 2.3.1.176
   CoA + 3,24-dioxocholest-4-en-26-oyl-CoA ⇌ 3-oxochol-4-en-24-oyl-CoA + propanoyl-CoA  (intracellular)
   Genes: MetaCyc_GH9Y_4759_MONOMER

612. MNXR63834_i, EC 2.3.1.176
   CoA + 3α,7α-dihydroxy-24-oxo-5β-cholestanoyl CoA ⇌ chenodeoxycholoyl-CoA + propanoyl-CoA  (intracellular)
   Genes: MetaCyc_GH9Y_4759_MONOMER

613. MNXR930_i, EC 2.3.1.65
   H(+) + CoA + taurocholate ⇌ taurine + choloyl-CoA  (intracellular)
   Genes: MetaCyc_GH9Y_1797_MONOMER

614. MNXR22144_i, EC 3.1.1.32
   H2O + 1-palmitoyl-2-linoleoyl-phosphatidylcholine ⇌ H(+) + palmitate + 2-18:2(9Z,12Z)-lysophosphatidylcholine  (intracellular)
   Genes: MetaCyc_GH9Y_2506_MONOMER

615. RXN-13908
   10-formyltetrahydrofolate-4a-carbinolamine: C20H21N7O8 ⇌ q-10-formyldihydrofolate: C20H19N7O7 + H2O  (intracellular)
   Genes: MetaCyc_GH9Y_3286_MONOMER

616. Octane,reduced-rubredoxin:oxygen 1-oxidoreductase (MNXR20110_i), EC 1.14.15.3
   H2O + octan-1-ol + an oxidized rubredoxin ⇌ dioxygen + octane + a reduced rubredoxin  (intracellular)
   Genes: MetaCyc_GH9Y_4284_MONOMER

617. MNXR26467_i, EC 1.7.3.3
   H(+) + urate + H2O + dioxygen ⇌ 5-hydroxyisouric acid + hydrogen peroxide  (intracellular)
   Genes: MetaCyc_GH9Y_1712_MONOMER

618. MNXR22215_i
   2 Fe(2+) + 2 dioxygen ⇌ 2 Fe(3+) + 2 superoxide  (intracellular)

619. MNXR62621_i
   H(+) + Fe(2+) + hydrogen peroxide ⇌ Fe(3+) + H2O + hydroxyl  (intracellular)

620. MNXR62372_i
   H(+) + 8-oxo-dGTP ⇌ dGTP(3-) + hydroxyl  (intracellular)

621. MNXR62371_i
   H(+) + 8-oxo-GTP ⇌ GTP + hydroxyl  (intracellular)

622. superoxide:superoxide oxidoreductase (MNXR4893_i), EC 1.15.1.1
   2 H(+) + 2 superoxide ⇌ hydrogen peroxide + dioxygen  (intracellular)
   Genes: MetaCyc_GH9Y_2438_MONOMER

623. MNXR22393_i
   3 H(+) + L-threonate + oxalate(2-) ⇌ hydrogen peroxide + dehydroascorbate (bicyclic form)  (intracellular)

624. MNXR22392_i
   H(+) + H2O + L-dehydroascorbate ⇌ dehydroascorbate (bicyclic form)  (intracellular)

625. MNXR22397_i
   3 H(+) + cyclic-2,3-O-oxalyl-L-threonate ⇌ dehydroascorbate (bicyclic form)  (intracellular)

626. MNXR22391_i
   H(+) + 2,3-diketogulonate ⇌ dehydroascorbate (bicyclic form)  (intracellular)

627. MNXR55552_i, EC 2.7.6.5
   H(+) + guanosine 3',5'-bis(diphosphate) + AMP ⇌ ATP + GDP(2-)  (intracellular)
   Genes: MetaCyc_GH9Y_1677_MONOMER or MetaCyc_GH9Y_1989_MONOMER

628. Itaconate:CoA ligase (GDP-forming) (MNXR55661_i), EC 6.2.1.4
   H(+) + CoA + itaconate(2-) + GTP ⇌ itaconyl-CoA(5-) + GDP(2-) + phosphate  (intracellular)
   Genes: MetaCyc_GH9Y_462_MONOMER

629. MNXR63988_i, EC 1.17.4.-
   H2O + dGDP + an oxidized NrdH glutaredoxin-like protein ⇌ GDP(2-) + a reduced NrdH glutaredoxin-like protein  (intracellular)

630. MNXR62119_i, EC 1.17.4.-
   CDP + an oxidized NrdH glutaredoxin-like protein ⇌ H2O + dCDP + a reduced NrdH glutaredoxin-like protein  (intracellular)

631. MNXR63986_i, EC 1.17.4.-
   UDP + a reduced NrdH glutaredoxin-like protein ⇌ H2O + dUDP + an oxidized NrdH glutaredoxin-like protein  (intracellular)

632. MNXR63987_i, EC 1.17.4.-
   H2O + dADP + an oxidized NrdH glutaredoxin-like protein ⇌ ADP + a reduced NrdH glutaredoxin-like protein  (intracellular)

633. MNXR62777_i, EC 1.3.99.-
   H(+) + AH2 + N-methylmyosmine ⇌ (S)-nicotine + an oxidized electron acceptor  (intracellular)

634. MNXR62780_i
   H2O + an oxidized electron acceptor + 4-oxo-4-(pyridin-3-yl)butanoate ⇌ AH2 + 4-(6-hydroxypyridin-3-yl)-4-oxobutanoate  (intracellular)

635. RXN-13805
   hexadecanedioyl-CoA: C37H60N7O19P3S + sn-glycerol 3-phosphate(2-) ⇌ CoA + 1-C16:0-DCA-2-LPA: C19H35O9P  (intracellular)
   Genes: MetaCyc_GH9Y_988_MONOMER or MetaCyc_GH9Y_2458_MONOMER

636. MNXR63856_i
   sn-glycerol 1-phosphate(2-) + a diacylglycerol prolipoprotein ⇌ a prolipoprotein + sn-glycerol 3-phosphate(2-)  (intracellular)
   Genes: MetaCyc_GH9Y_2254_MONOMER

637. MNXR61799_i, EC 3.4.23.36
   a prolipoprotein + H2O ⇌ a cleaved lipoprotein signal peptide + lipoprotein  (intracellular)
   Genes: MetaCyc_GH9Y_2379_MONOMER

638. MNXR55516_i, EC 1.1.5.3, 1.1.99.5
   Ubiquinone-8 + sn-glycerol 3-phosphate(2-) ⇌ ubiquinol-8 + glycerone phosphate  (intracellular)
   Genes: MetaCyc_GH9Y_3038_MONOMER

639. MNXR49865_i, EC 1.1.5.3
   glycerone phosphate + an electron-transfer-related quinol ⇌ an electron-transfer-related quinone + sn-glycerol 3-phosphate(2-)  (intracellular)
   Genes: MetaCyc_GH9Y_3038_MONOMER

640. MNXR49244_i, EC 1.1.5.-
   pyruvate + an electron-transfer-related quinol ⇌ an electron-transfer-related quinone + (R)-lactate  (intracellular)

641. MNXR61487_i, EC 2.1.1.63
   a DNA containing 6-O-methylguanine + peptidyl-cysteine ⇌ DNA (without 6-O-methylguanine) + a protein-S-methyl-L-cysteine  (intracellular)
   Genes: MetaCyc_GH9Y_1333_MONOMER or MetaCyc_GH9Y_2368_MONOMER or MetaCyc_GH9Y_5001_MONOMER

642. MNXR21031_i
   (5-hydroxyindol-3-yl)acetaldehyde + L-cysteine zwitterion ⇌ 5-hydroxyindole thiazolidine carboxylate + H2O  (intracellular)

643. MNXR23192_i
   H(+) + HSO(3)(-) ⇌ HSO(3)(-)  (intracellular)

644. 2-Acetolactate pyruvate-lyase (carboxylating) (MNXR56370_i), EC 2.2.1.6
   pyruvate + 2-Hydroxyethyl-ThPP ⇌ H(+) + 2-acetyllactate + Thiamine diphosphate  (intracellular)
   Genes: Rpic12D_1291 or Rpic12D_1904 or Rpic12D_1905

645. MNXR62674_i, EC 1.8.4.9
   3 H(+) + selenous acid + AMP + glutathione disulfide(2-) ⇌ 2 H(+) + adenosine 5'-phosphoselenate + 2 glutathione  (intracellular)

646. MNXR63158_i, EC 2.5.1.18
   glutathione + 4-hydroxynon-2-enal ⇌ 4-hydroxy-2-nonenal-glutathione conjugate  (intracellular)
   Genes: MetaCyc_GH9Y_25_MONOMER or MetaCyc_GH9Y_86_MONOMER or MetaCyc_GH9Y_527_MONOMER or MetaCyc_GH9Y_922_MONOMER or MetaCyc_GH9Y_1501_MONOMER or MetaCyc_GH9Y_1876_MONOMER or MetaCyc_GH9Y_1888_MONOMER or MetaCyc_GH9Y_2596_MONOMER or MetaCyc_GH9Y_2904_MONOMER or MetaCyc_GH9Y_3061_MONOMER or MetaCyc_GH9Y_3239_MONOMER or MetaCyc_GH9Y_3401_MONOMER

647. MNXR20437_i, EC 2.5.1.18
   glutathione + RX ⇌ HX + a glutathione-toxin conjugate  (intracellular)
   Genes: MetaCyc_GH9Y_25_MONOMER or MetaCyc_GH9Y_86_MONOMER or MetaCyc_GH9Y_527_MONOMER or MetaCyc_GH9Y_922_MONOMER or MetaCyc_GH9Y_1501_MONOMER or MetaCyc_GH9Y_1876_MONOMER or MetaCyc_GH9Y_1888_MONOMER or MetaCyc_GH9Y_2596_MONOMER or MetaCyc_GH9Y_2904_MONOMER or MetaCyc_GH9Y_3061_MONOMER or MetaCyc_GH9Y_3239_MONOMER or MetaCyc_GH9Y_3401_MONOMER

648. MNXR61974_i, EC 2.5.1.18
   H(+) + 2,4-dinitrophenyl-S-glutathione + Cl(-) ⇌ 1-chloro-2,4-dinitrobenzene + glutathione  (intracellular)
   Genes: MetaCyc_GH9Y_25_MONOMER or MetaCyc_GH9Y_86_MONOMER or MetaCyc_GH9Y_527_MONOMER or MetaCyc_GH9Y_922_MONOMER or MetaCyc_GH9Y_1501_MONOMER or MetaCyc_GH9Y_1876_MONOMER or MetaCyc_GH9Y_1888_MONOMER or MetaCyc_GH9Y_2596_MONOMER or MetaCyc_GH9Y_2904_MONOMER or MetaCyc_GH9Y_3061_MONOMER or MetaCyc_GH9Y_3239_MONOMER or MetaCyc_GH9Y_3401_MONOMER

649. MNXR23659_i, EC 2.3.2.2
   hypoglycin A + glutathione ⇌ hypoglycin B + L-cysteinylglycine  (intracellular)
   Genes: MetaCyc_GH9Y_4472_MONOMER or MetaCyc_GH9Y_2403_MONOMER

650. MNXR62049_i, EC 1.9.6.1
   nitrite + ferricytochrome ⇌ nitrate + ferrocytochrome  (intracellular)
   Genes: MetaCyc_GH9Y_3654_MONOMER or MetaCyc_GH9Y_3655_MONOMER or MetaCyc_GH9Y_2477_MONOMER or MetaCyc_GH9Y_2479_MONOMER

651. MNXR22557_i
   pyruvate + hydroxylamine ⇌ H2O + pyruvate oxime  (intracellular)

652. MNXR22505_i, EC 4.3.2.1
   L-canavanine + fumarate(2-) ⇌ canavaninosuccinate  (intracellular)
   Genes: MetaCyc_GH9Y_2212_MONOMER

653. MNXR63948_i, EC 1.3.5.2, 1.3.99.11
   (S)-dihydroorotate + L-glutamine residue ⇌ an ubiquinol + orotate  (intracellular)
   Genes: MetaCyc_GH9Y_1625_MONOMER

654. MNXR20332_i, EC 5.3.3.8
   a cis-3-enoyl-CoA ⇌ a trans-2-enoyl-CoA  (intracellular)
   Genes: MetaCyc_GH9Y_3914_MONOMER

655. MNXR22800_i
   2 a biotinylated [BCCP monomer] ⇌ a biotinylated [BCCP dimer]  (intracellular)

656. MNXR37110_i, EC 6.3.2.17
   ATP + an N10-formyl-tetrahydrofolate + L-glutamate ⇌ ADP + an N10-formyl-tetrahydrofolate + phosphate  (intracellular)
   Genes: MetaCyc_GH9Y_1842_MONOMER

657. MNXR37108_i, EC 6.3.2.17
   a tetrahydrofolate-glutamate + ATP + L-glutamate ⇌ a tetrahydrofolate-glutamate + ADP + phosphate  (intracellular)
   Genes: MetaCyc_GH9Y_1842_MONOMER

658. MNXR57496_i, EC 1.11.1.11
   H(+) + ascorbate + L-dehydroascorbate ⇌ 2 Ascorbate radical  (intracellular)

659. MNXR56782_i, EC 1.11.1.11
   2 H2O + 2 Ascorbate radical ⇌ 2 H(+) + 2 ascorbate + hydrogen peroxide  (intracellular)

660. MNXR22154_i, EC 1.11.1.11
   H(+) + 2 ascorbate + hydrogen peroxide ⇌ ascorbate + 2 H2O + L-dehydroascorbate  (intracellular)

661. MNXR62269_i, EC 2.7.8.-
   UDP-N-acetylmuramoyl-L-alanyl-D-glutamyl-6-carboxy-L-lysyl-D-alanyl-D-alanine + trans,octacis-decaprenyl phosphate ⇌ N-acetylmuramoyl-pentapeptide-diphospho-decaprenol + UMP(2-)  (intracellular)
   Genes: MetaCyc_GH9Y_2769_MONOMER

662. MNXR62270_i, EC 2.4.1.227
   H(+) + N-acetylglucosamine--N-acetylmuramyl-(pentapeptide) pyrophosphoryl-decaprenol + UDP ⇌ N-acetylmuramoyl-pentapeptide-diphospho-decaprenol + UDP-N-acetyl-alpha-D-glucosamine(2-)  (intracellular)
   Genes: MetaCyc_GH9Y_2766_MONOMER

663. MNXR62354_i, EC 2.4.1.227
   H(+) + N-acetylmuramoyl-L-alanyl-D-glutamyl-L-lysyl-D-alanine-diphosphoundecaprenyl-N-acetylglucosamine + UDP ⇌ N-acetylmuramoyl-L-alanyl-γ-D-glutamyl-L-lysyl- D-alanyl-diphosphoundecaprenol + UDP-N-acetyl-alpha-D-glucosamine(2-)  (intracellular)
   Genes: MetaCyc_GH9Y_2766_MONOMER

664. MNXR37391_i, EC 2.7.8.13
   ditrans,octacis-undecaprenyl phosphate + UDP-N-acetylmuramoyl-L-alanyl-γ-D-glutamyl-L-lysyl-D-alanine ⇌ N-acetylmuramoyl-L-alanyl-γ-D-glutamyl-L-lysyl- D-alanyl-diphosphoundecaprenol + UMP(2-)  (intracellular)
   Genes: MetaCyc_GH9Y_2769_MONOMER

665. MNXR36198_i, EC 2.7.8.13
   UDP-N-acetylmuramoyl-L-alanyl-gamma-D-glutamyl-L-lysyl-D-alanyl-D-alanine(3-) + ditrans,octacis-undecaprenyl phosphate ⇌ undecaprenyldiphosphonato-N-acetylmuramoyl-L-alanyl-D-gamma-glutamyl-L-lysyl-D-alanyl-D-alanine + UMP(2-)  (intracellular)
   Genes: MetaCyc_GH9Y_2769_MONOMER

666. RXN-14025
   UMP(2-) + H2O ⇌ uridine + phosphate  (intracellular)
   Genes: MetaCyc_GH9Y_3183_MONOMER or MetaCyc_GH9Y_3296_MONOMER or MetaCyc_GH9Y_1160_MONOMER

667. MNXR10776_i, EC 3.1.1.13, 3.1.1.2, 3.1.1.3
   H(+) + butyrate + 1,2-dibutyrin ⇌ tributyrin + H2O  (intracellular)
   Genes: MetaCyc_GH9Y_3742_MONOMER or MetaCyc_GH9Y_815_MONOMER

668. MNXR36807_i, EC 2.6.1.50
   1-ammonio-1-deoxy-scyllo-inositol + 2-oxoglutaramate ⇌ L-glutamine zwitterion + 2D-2,3,5/4,6-pentahydroxycyclohexanone  (intracellular)
   Genes: MetaCyc_GH9Y_3722_MONOMER or MetaCyc_GH9Y_1280_MONOMER

669. citrate hydroxymutase (MNXR30608_i), EC 4.2.1.3
   isocitrate(3-) ⇌ citrate  (intracellular)
   Genes: Rpic12D_1834 or Rpic12D_3481 or Rpic12D_3973 or Rpic12D_4613

670. 3-isopropylmalate dehydratase (MNXR6217_i), EC 4.2.1.33
   (2S)-2-isopropylmalate(2-) ⇌ (2R,3S)-3-isopropylmalate(2-)  (intracellular)
   Genes: Rpic12D_1445 or Rpic12D_1821 or Rpic12D_1446 or Rpic12D_1820 or MetaCyc_GH9Y_1467_MONOMER or MetaCyc_GH9Y_1468_MONOMER or MetaCyc_GH9Y_1853_MONOMER or MetaCyc_GH9Y_1854_MONOMER

671. MNXR24544_i, EC 2.3.1.-
   a (R)-3-hydroxylignoceroyl-[acp] ⇌ a trans-tetracos-2-enoyl-[acp] + H2O  (intracellular)

672. MNXR63182_i, EC 3.1.2.4
   H2O + 3-hydroxy-isobutyryl-CoA ⇌ H(+) + CoA + 3-hydroxy-2-isobutyrate  (intracellular)
   Genes: MetaCyc_GH9Y_1243_MONOMER

673. 3-Hydroxy-2-methylpropanoyl-CoA hydrolase (MNXR5724_i), EC 3.1.2.4
   H(+) + CoA + 3-hydroxy-2-isobutyrate ⇌ 3-hydroxy-2-methylpropanoyl-CoA(4-) + H2O  (intracellular)
   Genes: MetaCyc_GH9Y_4154_MONOMER

674. MNXR62029_i, EC 4.2.1.17
   H2O + methylacrylyl-CoA ⇌ 3-hydroxy-2-methylpropanoyl-CoA(4-)  (intracellular)
   Genes: MetaCyc_GH9Y_3692_MONOMER or MetaCyc_GH9Y_4010_MONOMER or MetaCyc_GH9Y_4060_MONOMER or MetaCyc_GH9Y_4153_MONOMER or MetaCyc_GH9Y_4154_MONOMER or MetaCyc_GH9Y_4678_MONOMER or MetaCyc_GH9Y_109_MONOMER or MetaCyc_GH9Y_126_MONOMER or MetaCyc_GH9Y_166_MONOMER or MetaCyc_GH9Y_368_MONOMER or MetaCyc_GH9Y_1779_MONOMER or MetaCyc_GH9Y_1878_MONOMER or MetaCyc_GH9Y_2797_MONOMER or MetaCyc_GH9Y_2798_MONOMER

675. MNXR24494_i, EC 2.3.1.-
   a (R)-3-hydroxyarachidoyl-[acp] ⇌ a trans-eicos-2-enoyl-[acp] + H2O  (intracellular)

676. MNXR61951_i, EC 2.4.1.-
   H(+) + dTDP + alpha-D-FucNAc4-(1->4)-beta-D-ManNAcA-(1->4)-D-GlcNAc-undecaprenyl diphosphate ⇌ beta-D-ManNAcA-(1->4)-alpha-D-GlcNAc-1-diphospho-ditrans,octacis-undecaprenol + dTDP-4-acetamido-4,6-dideoxy-D-galactose  (intracellular)

677. MNXR61929_i, EC 4.1.99.3
   cyclobutadipyrimidine ⇌ DNA-Adjacent-Pyrimidines  (intracellular)
   Genes: MetaCyc_GH9Y_568_MONOMER

678. MNXR62348_i, EC 3.4.16.4
   a peptidoglycan dimer (meso-diaminopimelate containing) + 2 H2O ⇌ a peptidoglycan with D,D cross-links (meso-diaminopimelate containing) + 2 D-alanine zwitterion + Undecaprenyl diphosphate  (intracellular)
   Genes: MetaCyc_GH9Y_189_MONOMER or MetaCyc_GH9Y_490_MONOMER

679. MNXR62358_i, EC 3.4.16.4
   H(+) + a peptidoglycan with D,D cross-link (E. faecium) + 4 D-alanine zwitterion + Undecaprenyl diphosphate ⇌ 2 a peptidoglycan dimer (E. faeciums) + 3 H2O  (intracellular)
   Genes: MetaCyc_GH9Y_189_MONOMER or MetaCyc_GH9Y_490_MONOMER

680. MNXR62357_i, EC 2.4.1.129
   H(+) + a peptidoglycan dimer (E. faeciums) + Undecaprenyl diphosphate ⇌ 2 N-acetylmuramoyl-L-alanyl-D-isoglutaminyl-N-(β-D-asparaginyl)-L-lysyl-D-alanyl-D-alanine-diphosphoundecaprenyl-N-acetylglucosamine  (intracellular)
   Genes: MetaCyc_GH9Y_2772_MONOMER or MetaCyc_GH9Y_2955_MONOMER or MetaCyc_GH9Y_3425_MONOMER

681. MNXR62278_i, EC 3.4.16.4
   H(+) + a peptidoglycan with D,D cross-link (S. aureus) + 4 D-alanine zwitterion + Undecaprenyl diphosphate ⇌ 2 a peptidoglycan dimer (S. aureus) + 3 H2O  (intracellular)
   Genes: MetaCyc_GH9Y_189_MONOMER or MetaCyc_GH9Y_490_MONOMER

682. MNXR62347_i, EC 2.4.1.129
   H(+) + a peptidoglycan dimer (S. aureus) + Undecaprenyl diphosphate ⇌ 2 undecaprenyldiphospho-N-acetyl-(N-acetylglucosaminyl)muramoyl-L-alanyl-D-isoglutaminyl-(glycyl)5-L-lysyl-D-alanyl-D-alanine  (intracellular)
   Genes: MetaCyc_GH9Y_2772_MONOMER or MetaCyc_GH9Y_2955_MONOMER or MetaCyc_GH9Y_3425_MONOMER

683. MNXR19851_i, EC 3.4.16.4
   D-alanine zwitterion + a N-acetylglucosamine--N-acetylmuramyl-(tetrapeptide) pyrophosphoryl-undecaprenol ⇌ a lipid II + H2O  (intracellular)
   Genes: MetaCyc_GH9Y_189_MONOMER or MetaCyc_GH9Y_490_MONOMER

684. MNXR21182_i
   4 H2O + 2 a peptidoglycan dimer (mycobacteria) ⇌ H(+) + a peptidoglycan with D,D cross-links (mycobacteria) + 4 D-alanine zwitterion + ω, mono-trans,octa-cis-decaprenyl diphosphate  (intracellular)
   Genes: MetaCyc_GH9Y_2955_MONOMER

685. MNXR21372_i, EC 2.4.1.-
   H(+) + ω, mono-trans,octa-cis-decaprenyl diphosphate + a peptidoglycan dimer (mycobacteria) ⇌ 2 N-acetylglucosamine--N-acetylmuramyl-(pentapeptide) pyrophosphoryl-decaprenol  (intracellular)

686. MNXR21181_i
   4 H2O + 2 a peptidoglycan dimer (mycobacteria) ⇌ H(+) + a peptidoglycan with L,D cross-links (mycobacteria) + 4 D-alanine zwitterion + ω, mono-trans,octa-cis-decaprenyl diphosphate  (intracellular)

687. MNXR19855_i, EC 3.4.17.13
   D-alanine zwitterion + N-Acetyl-D-glucosaminyl-N-acetylmuramoyl-L-Ala-D-glutamyl-6-carboxy-L-lysine ⇌ N-Acetyl-D-glucosaminyl-N-acetylmuramoyl-L-Ala-D-glutamyl-6-carboxy-L-lysyl-D-alanine + H2O  (intracellular)
   Genes: MetaCyc_GH9Y_1419_MONOMER